AGORA2 Bacillus cereus HuA2 9: Unassigned
Organism: Bacillus cereus HuA2 9
5 reactions and 6 genes.

1. Propanoate:CoA ligase (AMP-forming) irreversible
   ATP + H+ + Propionate → Propinol adenylate + Diphosphate  (cytosol)
   Genes: WP_016092433.1 or IG9_RS11205

2. Propinol Adenylate:Coa Ligase (AMP-Forming) Ec:6.2.1.17 Ec:6.2.1.1
   Propinol adenylate + CoA ⇌ AMP + H+ + Propanoyl-CoA  (cytosol)
   Genes: IG9_RS11205 or WP_016092433.1
   MetaNetX MNXR5630

3. ATP:(R)-Glycerate 3-Phosphotransferase Ec:2.7.1.31
   ATP + D-glycerate → 3-Phospho-D-glycerate + ADP + H+  (cytosol)
   Genes: IG9_RS17900 or IG9_RS13820 or IG9_RS20660
   MetaNetX MNXR2756

4. Isocitrate:NADP+ Oxidoreductase (Decarboxylating) Ec:1.1.1.42
   Isocitrate + NADP+ ⇌ oxalatosuccinate(3-) + H+ + NADPH  (cytosol)
   Genes: IG9_RS10855
   KEGG R01899; MetaNetX MNXR105340

5. Oxalosuccinate:NADP+ Oxidoreductase (Decarboxylating) Ec:1.1.1.42
   oxalatosuccinate(3-) + H+ → 2-Oxoglutarate + CO2  (cytosol)
   Genes: IG9_RS10855
   KEGG R00268; MetaNetX MNXR105305